Cardiolipin Biosynthesis CL(a-13:0/i-16:0/i-21:0/18:2(9Z,11Z))[rac] (SMP0568085)

Organism: Bos taurus
Category: Metabolite Pathway / Metabolic
Propagated by homology from SMP0440164

Reactions among these elements:
1. Dihydroxyacetone phosphate + NADH => Glycerol 3-phosphate + NAD; catalysed by Glycerol-3-phosphate dehydrogenase [NAD(+)], cytoplasmic (GPD1)
2. Anteisotridecanoyl-CoA + Glycerol 3-phosphate => Coenzyme A + LysoPA(a-13:0/0:0); catalysed by Glycerol-3-phosphate acyltransferase
3. LysoPA(a-13:0/0:0) + Isohexadecanoyl-CoA => PA(a-13:0/i-16:0) + Coenzyme A; catalysed by 1-Acyl-sn-glycerol-3-phosphate acyltransferase epsilon
4. Cytidine triphosphate + PA(a-13:0/i-16:0) => Pyrophosphate + CDP-DG(a-13:0/i-16:0); catalysed by Phosphatidate cytidylyltransferase 2
5. CDP-DG(a-13:0/i-16:0) + Glycerol 3-phosphate => PGP(a-13:0/i-16:0) + Cytidine monophosphate; catalysed by CDP-diacylglycerol--glycerol-3-phosphate 3-phosphatidyltransferase, mitochondrial

Proteins:
Glycerol-3-phosphate dehydrogenase [NAD(+)], cytoplasmic (GPD1, Q5EA88); Glycerol-3-phosphate dehydrogenase [NAD(+)], cytoplasmic (GPD1, Q2HJE6); Phosphatidate cytidylyltransferase 2 (CDS2, A0JNC1); CDP-diacylglycerol--glycerol-3-phosphate 3-phosphatidyltransferase, mitochondrial (PGS1, Q2KJ28); Glycerol-3-phosphate acyltransferase; 1-Acyl-sn-glycerol-3-phosphate acyltransferase epsilon; Phosphatidylglycerophosphatase and protein-tyrosine phosphatase 1; Cardiolipin synthase

Genes in the diagram:
GPAM, AGPAT4, PTPMT1, CRLS1

Metabolites:
Anteisotridecanoyl-CoA; CDP-DG(a-13:0/i-16:0); CDP-DG(i-21:0/18:2(9Z,11Z)); Coenzyme A; Cytidine monophosphate; Cytidine triphosphate; Dihydroxyacetone phosphate; Glycerol 3-phosphate; Hydrogen Ion; Isohexadecanoyl-CoA; LysoPA(a-13:0/0:0); NAD; NADH; PA(a-13:0/i-16:0); PG(16:0/16:0); PGP(a-13:0/i-16:0); Phosphate; Pyrophosphate; Water

Description:
Cardiolipin (CL) is an important component of the inner mitochondrial membrane where it constitutes about 20% of the total lipid composition. It is essential for the optimal function of numerous enzymes that are involved in mitochondrial energy metabolism (Wikipedia). Cardiolipin biosynthesis occurs mainly in the mitochondria, but there also exists an alternative synthesis route for CDP-diacylglycerol that takes place in the endoplasmic reticulum. This second route may supplement this pathway. All membrane-localized enzymes are coloured dark green in the image. First, dihydroxyacetone phosphate (or glycerone phosphate) from glycolysis is used by the cytosolic enzyme glycerol-3-phosphate dehydrogenase [NAD(+)] to synthesize sn-glycerol 3-phosphate. Second, the mitochondrial outer membrane enzyme glycerol-3-phosphate acyltransferase esterifies an acyl-group to the sn-1 position of sn-glycerol 3-phosphate to form 1-acyl-sn-glycerol 3-phosphate (lysophosphatidic acid or LPA). Third, the enzyme 1-acyl-sn-glycerol-3-phosphate acyltransferase converts LPA into phosphatidic acid (PA or 1,2-diacyl-sn-glycerol 3-phosphate) by esterifying an acyl-group to the sn-2 position of the glycerol backbone. PA is then transferred to the inner mitochondrial membrane to continue cardiolipin synthesis. Fourth, magnesium-dependent phosphatidate cytidylyltransferase catalyzes the conversion of PA into CDP-diacylglycerol. Fifth, CDP-diacylglycerol--glycerol-3-phosphate 3-phosphatidyltransferase synthesizes phosphatidylglycerophosphate (PGP). Sixth, phosphatidylglycerophosphatase and protein-tyrosine phosphatase dephosphorylates PGP to form phosphatidylglycerol (PG). Last, cardiolipin synthase catalyzes the synthesis of cardiolipin by transferring a phosphatidyl group from a second CDP-diacylglycerol to PG. It requires a divalent metal cation cofactor.

References:
PMID 16305752, PMID 16276094, PMID 19393038